KBase model GCF_000143965.1: Arginine and proline metabolism
Organism: Desulfarculus baarsii DSM 2075
20 reactions and 14 genes.
The model file names no subsystems; reactions are grouped by the subsystem or pathway that their identifiers have in BiGG, VMH, KEGG or MetaCyc, so a group may be only a fragment of its pathway.

1. Proline dehydrogenase (rxn09188_c0), EC 1.5.99.8
   FAD + L-Proline <-> FADH2 + 1-Pyrroline-5-carboxylate  (cytosol)
   Genes: DEBA_RS00045

2. L-Proline:NADP+ 5-oxidoreductase (rxn00931_c0), EC 1.5.1.2
   NADP + L-Proline <-> NADPH + 2 H+ + 1-Pyrroline-5-carboxylate  (cytosol)
   Genes: DEBA_RS06060
   KEGG R01251

3. L-Proline:NAD+ 5-oxidoreductase (rxn00929_c0), EC 1.5.1.2
   NAD + L-Proline <-> NADH + 2 H+ + 1-Pyrroline-5-carboxylate  (cytosol)
   Genes: DEBA_RS06060
   KEGG R01248

4. N2-Acetyl-L-ornithine:2-oxoglutarate aminotransferase (rxn01637_c0), EC 2.6.1.11
   2-Oxoglutarate + N-Acetylornithine <-> L-Glutamate + 2-Acetamido-5-oxopentanoate  (cytosol)
   Genes: DEBA_RS09405
   KEGG R02283

5. ATP:L-glutamate 5-phosphotransferase (rxn00179_c0), EC 2.7.2.11
   ATP + L-Glutamate <-> ADP + L-Glutamyl 5-phosphate  (cytosol)
   Genes: DEBA_RS12000
   KEGG R00239

6. L-glutamate-5-semialdehyde:NADP+ 5-oxidoreductase (phosphorylating) (rxn02373_c0), EC 1.2.1.41
   NADPH + H+ + L-Glutamyl 5-phosphate -> NADP + Phosphate + L-Glutamate5-semialdehyde  (cytosol)
   Genes: DEBA_RS12005
   KEGG R03313

7. L-glutamate 5-semialdehyde dehydratase (spontaneous) (rxn02374_c0)
   L-Glutamate5-semialdehyde -> H2O + H+ + 1-Pyrroline-5-carboxylate  (cytosol)
   KEGG R03314

8. L-Glutamate 5-semialdehyde:NAD+ oxidoreductase (rxn00183_c0), EC 1.2.1.88, 1.5.1.12
   H2O + NAD + L-Glutamate5-semialdehyde -> NADH + L-Glutamate + 2 H+  (cytosol)
   Genes: DEBA_RS00045
   KEGG R00245

9. Acetyl-CoA:L-glutamate N-acetyltransferase (rxn00192_c0), EC 2.3.1.1
   Acetyl-CoA + L-Glutamate -> CoA + H+ + N-Acetyl-L-glutamate  (cytosol)
   Genes: DEBA_RS14280 and DEBA_RS14330
   KEGG R00259

10. N2-Acetyl-L-ornithine:L-glutamate N-acetyltransferase (rxn01636_c0), EC 2.3.1.35
   L-Glutamate + N-Acetylornithine <-> Ornithine + N-Acetyl-L-glutamate  (cytosol)
   Genes: DEBA_RS14330
   KEGG R02282

11. N2-Acetyl-L-ornithine amidohydrolase (rxn00469_c0), EC 3.5.1.14, 3.5.1.16
   H2O + N-Acetylornithine <-> Acetate + Ornithine  (cytosol)
   Genes: DEBA_RS02850
   KEGG R00669

12. Carbamoyl-phosphate:L-ornithine carbamoyltransferase (rxn01019_c0), EC 2.1.3.3
   Ornithine + Carbamoylphosphate -> Phosphate + H+ + Citrulline  (cytosol)
   Genes: DEBA_RS09400
   KEGG R01398

13. L-ornithine carboxy-lyase (putrescine-forming) (rxn00470_c0), EC 4.1.1.17
   Ornithine + H+ -> CO2 + Putrescine  (cytosol)
   KEGG R00670

14. ATP:N-acetyl-L-glutamate 5-phosphotransferase (rxn01917_c0), EC 2.7.2.8
   ATP + N-Acetyl-L-glutamate <-> ADP + n-acetylglutamyl-phosphate  (cytosol)
   Genes: DEBA_RS09410
   KEGG R02649

15. N-acetyl-L-glutamate-5-semialdehyde:NADP+ 5-oxidoreductase (phosphrylating) (rxn02465_c0), EC 1.2.1.38
   NADPH + H+ + n-acetylglutamyl-phosphate -> NADP + Phosphate + 2-Acetamido-5-oxopentanoate  (cytosol)
   Genes: DEBA_RS04110
   KEGG R03443

16. trans-4-Hydroxy-L-proline:(acceptor) oxidoreductase (rxn02359_c0), EC 1.5.-.-
   FAD + trans-4-Hydroxy-L-proline <-> FADH2 + 3-Hydroxy-L-1-pyrroline-5-carboxylate  (cytosol)
   Genes: DEBA_RS00045
   KEGG R03295

17. Agmatine amidinohydrolase (rxn00858_c0), EC 3.5.3.11
   H2O + Agmatine -> Urea + Putrescine  (cytosol)
   Genes: DEBA_RS00255
   KEGG R01157

18. 4-Aminobutyraldehyde:NAD+ oxidoreductase (rxn01459_c0), EC 1.2.1.3
   H2O + NADP + 4-Aminobutanal -> NADPH + 2 H+ + GABA  (cytosol)
   Genes: DEBA_RS16895
   KEGG R01986

19. 4-aminobutanal:NAD+ 1-oxidoreductase (rxn01851_c0), EC 1.2.1.-, 1.2.1.19, 1.2.1.3
   H2O + NAD + 4-Aminobutanal -> NADH + 2 H+ + GABA  (cytosol)
   Genes: DEBA_RS16895
   KEGG R02549

20. Urea-1-carboxylate amidohydrolase (rxn00002_c0), EC 3.5.1.54
   H2O + 3 H+ + Allophanate -> 2 CO2 + 2 NH3  (cytosol)
   Genes: DEBA_RS00865
   KEGG R00005

Genes: DEBA_RS12000, DEBA_RS14280, DEBA_RS14330, DEBA_RS00045, DEBA_RS09405, DEBA_RS09410, DEBA_RS06060, DEBA_RS02850, DEBA_RS00255, DEBA_RS16895, DEBA_RS12005, DEBA_RS04110, DEBA_RS00865, DEBA_RS09400